1124 (emmaatlls/git_repository_emma): Phenylalanine metabolism
Organism: an organism or community that the file does not name
3 reactions and 2 genes.
The model file names no subsystems; reactions are grouped by the subsystem or pathway that their identifiers have in BiGG, VMH, KEGG or MetaCyc, so a group may be only a fragment of its pathway.

- H+ + L-Phenylalanine -> CO2 + Phenethylamine in the cytosol. L-Phenylalanine carboxy-lyase (EC 4.1.1.28, 4.1.1.53), encoded by NDLJNA_01764.
- H2O + O2 + Phenethylamine -> Hydrogen peroxide + Ammonium + Phenylacetaldehyde in the cytosol. Phenethylamine oxidase (EC 1.4.3.21, 1.4.3.22, 1.4.3.4, 1.4.3.6), no gene assigned.
- O2 + Phenylpyruvate -> 2-Hydroxyphenylacetate + CO2 in the cytosol. Phenylpyruvate:oxygen oxidoreductase (hydroxylating,decarboxylating) (EC 1.13.11.27), encoded by NDLJNA_02527.